L-phenylalanine biosynthesis III (cytosolic, plants) in an organism or community that the file does not name
Subsystem of Leptolyngbya_sp.O-77 (paromita98/RECONSTRUCTION-OF-GENOME-SCALE-METABOLIC-MODEL), a genome-scale metabolic model of an organism or community that the file does not name. It holds 4 reactions and 3 genes.

1. L-arogenate:2-oxoglutarate aminotransferase (rxn01270_c0), EC 2.6.1.78
   Oxaloacetate + Pretyrosine <-> L-Aspartate + Prephenate  (cytosol)
   Genes: NZ_AP017367_1_1030362_1029211 or NZ_AP017367_1_4654066_4652891 or NZ_AP017367_1_504158_505339
   KEGG R01731; MetaNetX MNXR107146

2. L-Phenylalanine:2-oxoglutarate aminotransferase (rxn00493_c0), EC 2.6.1.1, 2.6.1.57, 2.6.1.27
   2-Oxoglutarate + L-Phenylalanine <-> L-Glutamate + Phenylpyruvate  (cytosol)
   Genes: NZ_AP017367_1_1030362_1029211 or NZ_AP017367_1_4654066_4652891 or NZ_AP017367_1_504158_505339
   MetaNetX MNXR102631

3. L-Tyrosine:2-oxoglutarate aminotransferase (rxn00527_c0), EC 2.6.1.1
   2-Oxoglutarate + L-Tyrosine <-> L-Glutamate + p-hydroxyphenylpyruvate  (cytosol)
   Genes: NZ_AP017367_1_1030362_1029211 or NZ_AP017367_1_4654066_4652891 or NZ_AP017367_1_504158_505339
   KEGG R00734; MetaNetX MNXR105000

4. 2-keto-4-methylthiobutyrate transamination (rxn05108_c0), EC 2.6.1.57
   L-Glutamate + 4-methylthio 2-oxobutyrate <-> 2-Oxoglutarate + L-Methionine  (cytosol)
   Genes: NZ_AP017367_1_4654066_4652891 or NZ_AP017367_1_504158_505339
   KEGG R07396; MetaNetX MNXR95923

Genes: NZ_AP017367_1_1030362_1029211, NZ_AP017367_1_4654066_4652891, NZ_AP017367_1_504158_505339